Organism: Homo sapiens
Category: Metabolic

Summary:
A triglyceride (TG, triacylglycerol, TAG, or triacylglyceride) is an ester derived from glycerol and three fatty acids. Triglycerides are the main constituents of body fat in humans and other animals, as well as vegetable fat. They are also present in the blood to enable the bidirectional transference of adipose fat and blood glucose from the liver, and are a major component of human skin oils. (Wikipedia) De novo biosynthesis of triglycerides is also known as the phosphatidic acid pathway, and it is mainly associated with the liver and adipose tissue. All membrane-localized enzymes are coloured dark green in the image. First, dihydroxyacetone phosphate (or glycerone phosphate) from glycolysis is used by the cytosolic enzyme glycerol-3-phosphate dehydrogenase [NAD(+)] to synthesize sn-glycerol 3-phosphate. Second, the mitochondrial outer membrane enzyme glycerol-3-phosphate acyltransferase esterifies an acyl-group to the sn-1 position of sn-glycerol 3-phosphate to form 1-acyl-sn-glycerol 3-phosphate (lysophosphatidic acid or LPA). The next three steps are localized to the endoplasmic reticulum membrane. The enzyme 1-acyl-sn-glycerol-3-phosphate acyltransferase converts LPA into phosphatidic acid (1,2-diacyl-sn-glycerol 3-phosphate) by esterifying an acyl-group to the sn-2 position of the glycerol backbone. Next, magnesium-dependent phosphatidate phosphatase catalyzes the conversion of phosphatidic acid into diacylglycerol. Last, the enzyme diacylglycerol O-acyltransferase synthesizes triacylglycerol from diacylglycerol and a fatty acyl-CoA.

Reactions:
1. NADH + Dihydroxyacetone phosphate + Hydrogen Ion => NAD + Glycerol 3-phosphate; enzyme: Glycerol-3-phosphate dehydrogenase [NAD(+)], cytoplasmic (GPD1)
2. Eicosatetraenoyl-CoA + Glycerol 3-phosphate => Coenzyme A + LPA(20:4(8Z,11Z,14Z,17Z)/0:0); enzyme: Glycerol-3-phosphate acyltransferase 1, mitochondrial (GPAM)
3. LPA(20:4(8Z,11Z,14Z,17Z)/0:0) + Docosadienoyl-CoA => Coenzyme A + PA(20:4(8Z,11Z,14Z,17Z)/22:2(13Z,16Z)); enzyme: 1-acyl-sn-glycerol-3-phosphate acyltransferase alpha (AGPAT1)
4. Water + PA(20:4(8Z,11Z,14Z,17Z)/22:2(13Z,16Z)) => Phosphate + DG(20:4(8Z,11Z,14Z,17Z)/22:2(13Z,16Z)/0:0); enzyme: Phosphatidate phosphatase LPIN1 (LPIN1)
5. Clupanodonoyl-CoA + DG(20:4(8Z,11Z,14Z,17Z)/22:2(13Z,16Z)/0:0) => Coenzyme A + TG(20:4(8Z,11Z,14Z,17Z)/22:2(13Z,16Z)/22:5(7Z,10Z,13Z,16Z,19Z)); enzyme: Diacylglycerol O-acyltransferase 1 (DGAT1)

Linked pathways:
Glycolysis via Dihydroxyacetone phosphate

Proteins:
Glycerol-3-phosphate acyltransferase 1, mitochondrial (GPAM, Q9HCL2); Glycerol-3-phosphate dehydrogenase [NAD(+)], cytoplasmic (GPD1, P21695); 1-acyl-sn-glycerol-3-phosphate acyltransferase alpha (AGPAT1, Q99943); Diacylglycerol O-acyltransferase 1 (DGAT1, O75907); Phosphatidate phosphatase LPIN1 (LPIN1, Q14693)

Metabolites:
Clupanodonoyl-CoA; Coenzyme A; DG(20:4(8Z,11Z,14Z,17Z)/22:2(13Z,16Z)/0:0); Dihydroxyacetone phosphate; Docosadienoyl-CoA; Eicosatetraenoyl-CoA; Glycerol 3-phosphate; Hydrogen Ion; LPA(20:4(8Z,11Z,14Z,17Z)/0:0); NAD; NADH; PA(20:4(8Z,11Z,14Z,17Z)/22:2(13Z,16Z)); Phosphate; TG(20:4(8Z,11Z,14Z,17Z)/22:2(13Z,16Z)/22:5(7Z,10Z,13Z,16Z,19Z)); Water

References:
PMID 18238778, PMID 21873652, PMID 16214399, PMID 8944226, PMID 24549054, PMID 7772607, PMID 14702039, PMID 17974005

Pathway: De Novo Triacylglycerol Biosynthesis TG(20:4(8Z,11Z,14Z,17Z)/22:2(13Z,16Z)/22:5(7Z,10Z,13Z,16Z,19Z)) (SMP0025977, PW026852)